Path2Models BMID000000141412: Glycerolipid metabolism
Organism: Staphylococcus aureus (strain JH9)
13 reactions and 15 genes.
The model assigns no subsystems; reactions are grouped by the KEGG pathway of their KEGG reaction, so a group may be only a fragment of its pathway. Arrows are two-way because the pipeline did not curate directions.

1. ATP:(R)-glycerate 3-phosphotransferase (MNXR2756_i), EC 2.7.1.31
   H(+) + 3-phospho-D-glycerate + ADP ⇌ D-glycerate + ATP  (intracellular)
   Genes: SaurJH9_0766 or SaurJH9_2458

2. D-Glyceraldehyde:NAD+ oxidoreductase (MNXR2740_i), EC 1.2.1.3
   H2O + D-glyceraldehyde + NAD(+) ⇌ 2 H(+) + NADH(2-) + D-glycerate  (intracellular)
   Genes: SaurJH9_0153 or SaurJH9_1977 or SaurJH9_2158

3. triacylglycerol acylhydrolase (MNXR32817_i), EC 3.1.1.3, 3.1.1.34, 3.1.1.79
   H2O + a triacylglycerol ⇌ H(+) + 1,2-diacyl-sn-glycerol + fatty acid anion  (intracellular)
   Genes: SaurJH9_0303 or SaurJH9_2694

4. UDPglucose:1,2-diacylglycerol 3-D-glucosyltransferase (MNXR57071_i), EC 2.4.1.157
   H(+) + UDP + 3-D-Glucosyl-1,2-diacylglycerol ⇌ UDP-D-glucose(2-) + 1,2-diacyl-sn-glycerol  (intracellular)
   Genes: SaurJH9_1015

5. 1,2-diacyl-sn-glycerol acylhydrolase (MNXR26420_i), EC 3.1.1.-, 3.1.1.3, 3.1.1.79
   H2O + 1,2-diacyl-sn-glycerol ⇌ H(+) + a monoacylglycerol + fatty acid anion  (intracellular)
   Genes: SaurJH9_0303 or SaurJH9_2694

6. ATP:1,2-diacylglycerol 3-phosphotransferase (MNXR1417_i), EC 2.7.1.107
   H(+) + a 1,2-diacylglycerol-3-phosphate + ADP ⇌ ATP + 1,2-diacyl-sn-glycerol  (intracellular)
   Genes: SaurJH9_1627

7. 1,2-diacyl-sn-glycerol 3-phosphate phosphohydrolase (MNXR4097_i), EC 3.1.3.4, 3.1.3.81
   1,2-diacyl-sn-glycerol + phosphate ⇌ a 1,2-diacylglycerol-3-phosphate + H2O  (intracellular)
   Genes: SaurJH9_1627

8. acyl-CoA:1-acyl-sn-glycerol-3-phosphate 2-O-acyltransferase (MNXR7806_i), EC 2.3.1.51
   a 1,2-diacylglycerol-3-phosphate + CoA ⇌ 1-acyl-sn-glycerol 3-phosphate + acyl-CoA  (intracellular)
   Genes: SaurJH9_1782

9. acyl-CoA:sn-glycerol-3-phosphate 1-O-acyltransferase (MNXR6027_i), EC 2.3.1.15
   CoA + 1-acyl-sn-glycerol 3-phosphate ⇌ acyl-CoA + sn-glycerol 3-phosphate(2-)  (intracellular)
   Genes: SaurJH9_1288 or SaurJH9_1415

10. acyl-CoA:1,2-diacyl-sn-glycerol O-acyltransferase (MNXR5828_i), EC 2.3.1.20
   CoA + a triacylglycerol ⇌ acyl-CoA + 1,2-diacyl-sn-glycerol  (intracellular)
   Genes: SaurJH9_0303 or SaurJH9_2694

11. ATP:glycerol 3-phosphotransferase (MNXR2771_i), EC 2.7.1.30
   H(+) + sn-glycerol 3-phosphate(2-) + ADP ⇌ ATP + alditol  (intracellular)
   Genes: SaurJH9_1359

12. sn-glycerol-3-phosphate phosphohydrolase (MNXR2452_i), EC 3.1.3.21
   H2O + sn-glycerol 3-phosphate(2-) ⇌ alditol + phosphate  (intracellular)
   Genes: SaurJH9_1359

13. ATP:glycerone phosphotransferase (MNXR1537_i), EC 2.7.1.29
   H(+) + ADP + glycerone phosphate ⇌ ATP + glycerone  (intracellular)
   Genes: SaurJH9_0673 or SaurJH9_0674